Flavonoid, isoflavonoid, and polyphenol metabolism in Escherichia coli O104 H4 str Ec12 0466
Subsystem of AGORA2 Escherichia coli O104 H4 str Ec12 0466, a genome-scale metabolic model of Escherichia coli O104 H4 str Ec12 0466, version 2.01. It holds 24 reactions and 22 genes.

- S-Adenosyl-L-methionine + zymosterol <=> S-Adenosyl-L-homocysteine + Fecosterol + proton in the cytosol. S-Adenosyl-L-methionine:zymosterol C-methyltransferase, encoded by WP_000816232.1 or AK818_RS09335.
- S-Adenosyl-L-methionine + Cycloartenol <=> 24-Methylenecycloartanol + S-Adenosyl-L-homocysteine + proton in the cytosol. S-Adenosyl-L-methionine: Cycloartenol Methyltransferase, encoded by WP_000816232.1 or AK818_RS09335.
- Protein N6,N6-dimethyl-L-lysine + S-Adenosyl-L-methionine <=> Protein N6,N6,N6-trimethyl-L-lysine + S-Adenosyl-L-homocysteine in the cytosol. S-Adenosyl-L-methionine:cytochrome-c-L-lysine N6-methyltransferase, encoded by AK818_RS06315.
- S-Adenosyl-L-methionine + Calmodulin L-lysine <=> S-Adenosyl-L-homocysteine + Calmodulin N6-methyl-L-lysine + proton in the cytosol. S-Adenosyl-L-methionine:calmodulin-L-lysine N6-methyltransferase, encoded by AK818_RS06315.
- 16-Methoxy-2,3-dihydro-3-hydroxytabersonine + S-Adenosyl-L-methionine <=> S-Adenosyl-L-homocysteine + Deacetoxyvindoline + proton in the cytosol. S-adenosyl-L-methionine:16-methoxy-2,3-dihydro-3-hydroxytabersonine N-methyltransferase, encoded by WP_000805455.1 or AK818_RS19560.
- S-Adenosyl-L-methionine + Apigenin <=> Acacetin + S-Adenosyl-L-homocysteine + proton in the cytosol. S-Adenosyl-L-methionine:5,7,4-trihydroxyflavone 4-O-methyltransferase, encoded by WP_000098911.1 or AK818_RS02530.
- Caffeoyl-CoA + Pelargonidin 3,5-di-beta-D-glucoside <=> Coenzyme A + proton + Pelargonidin 3-glucoside 5-caffeoylglucoside in the cytosol. hydroxycinnamoyl-CoA:anthocyanidin 3,5-diglucoside 5-O-glucoside-6-O-hydroxycinnamoyltransferase, encoded by AK818_RS14985.
- Caffeoyl-CoA + Delphinidin 3,5-diglucoside <=> Coenzyme A + Delphinidin 3-glucoside 5-caffoyl-glucoside + proton in the cytosol. hydroxycinnamoyl-CoA:anthocyanidin 3,5-diglucoside 5-O-glucoside-6-O-hydroxycinnamoyltransferase, encoded by AK818_RS14985.
- 4-coumaroyl-CoA(4-) + Pelargonidin 3,5-di-beta-D-glucoside <=> Pelargonidin 3-O-beta-D-glucoside 5-O-(6-coumaroyl-beta-D-glucoside) + Coenzyme A in the cytosol. hydroxycinnamoyl-CoA:anthocyanidin 3,5-diglucoside 5-O-glucoside-6-O-hydroxycinnamoyltransferase, encoded by AK818_RS14985.
- 4-coumaroyl-CoA(4-) + Delphinidin 3,5-diglucoside <=> Delphinidin 3-O-beta-D-glucoside 5-O-(6-coumaroyl-beta-D-glucoside) + Coenzyme A in the cytosol. hydroxycinnamoyl-CoA:anthocyanidin 3,5-diglucoside 5-O-glucoside-6-O-hydroxycinnamoyltransferase, encoded by AK818_RS14985.
- Caffeoyl-CoA + Cyanin <=> Cyanidin 3-glucoside 5-caffeoylglucoside + Coenzyme A + proton in the cytosol. hydroxycinnamoyl-CoA:anthocyanidin 3,5-diglucoside 5-O-glucoside-6-O-hydroxycinnamoyltransferase, encoded by AK818_RS14985.
- 4-coumaroyl-CoA(4-) + Cyanin <=> Cyanidin 3-O-beta-D-glucoside 5-O-(6-coumaroyl-beta-D-glucoside) + Coenzyme A in the cytosol. hydroxycinnamoyl-CoA:anthocyanidin 3,5-diglucoside 5-O-glucoside-6-O-hydroxycinnamoyltransferase, encoded by AK818_RS14985.
- Kievitone hydrate <=> Water + Kievitone in the cytosol. Kievitone-hydrate hydro-lyase, encoded by AK818_RS00460.
- 4-Methylumbelliferyl acetate + Water <=> Acetate + proton + Hymecromone in the cytosol. 4-Methylumbelliferyl-acetate acylhydrolase, encoded by WP_000801832.1 or AK818_RS21400.
- anthranilate + Malonyl-CoA <=> Coenzyme A + N-Malonylanthranilate in the cytosol. Malonyl-CoA:anthranilate N-malonyltransferase, encoded by WP_001186650.1 or AK818_RS19715.
- Nicotinamide adenine dinucleotide + (R)-Mandelate <=> Benzoylformate + proton + Nicotinamide adenine dinucleotide - reduced in the cytosol. (R)-mandelate:NAD+ 2-oxidoreductase, encoded by AK818_RS12905 or WP_000799956.1 or WP_001289162.1.
- proton + Orsellinate <=> Carbon dioxide + Orcinol in the cytosol. Orsellinate carboxy-lyase, encoded by WP_000863197.1.
- O2 + Quercetin <=> 2-Protocatechoylphloroglucinolcarboxylate + carbon monoxide in the cytosol. quercetin:oxygen 2,3-oxidoreductase (decyclizing), encoded by WP_000639066.1.
- Water + Nicotinamide adenine dinucleotide + (R)-(+)-Citronellal <=> Citronellate + 2 proton + Nicotinamide adenine dinucleotide - reduced in the cytosol. (R)-(+)-Citronellal:NAD+ Oxidoreductase, encoded by AK818_RS12905 or WP_000799956.1 or WP_001289162.1.
- Water + Nicotinamide adenine dinucleotide + (S)-3,7-Dimethyloct-6-enal <=> Citronellate + 2 proton + Nicotinamide adenine dinucleotide - reduced in the cytosol. (S)-(-)-Citronellal:NAD+ Oxidoreductase, encoded by WP_001289162.1 or AK818_RS12905 or WP_000799956.1.
- Nicotinamide adenine dinucleotide phosphate + Thiomorpholine 3-carboxylate <=> 3,4-Dehydrothiomorpholine-3-carboxylate + proton + Nicotinamide adenine dinucleotide phosphate - reduced in the cytosol. thiomorpholine-3-carboxylate:NADP+ 5,6-oxidoreductase, encoded by AK818_RS23945 or WP_001028096.1.
- Nicotinamide adenine dinucleotide + Thiomorpholine 3-carboxylate <=> 3,4-Dehydrothiomorpholine-3-carboxylate + proton + Nicotinamide adenine dinucleotide - reduced in the cytosol. thiomorpholine-3-carboxylate:NAD+ 5,6-oxidoreductase, encoded by AK818_RS23945 or WP_001028096.1.
- Violaxanthin <=> Neoxanthin in the cytosol. violaxanthin-neoxanthin isomerase (epoxide-opening), encoded by AK818_RS22665 or AK818_RS18840.
- 9-cis-Neoxanthin <=> 9-cis-Violaxanthin in the cytosol. violaxanthin-neoxanthin isomerase (epoxide-opening), encoded by AK818_RS18840 or AK818_RS22665.

Genes: WP_000816232.1, AK818_RS09335, AK818_RS06315, AK818_RS14985, AK818_RS00460, WP_000801832.1, AK818_RS21400, WP_001186650.1, AK818_RS19715, WP_000805455.1, AK818_RS19560, AK818_RS12905, WP_000799956.1, WP_001289162.1, WP_000863197.1, WP_000639066.1, WP_000098911.1, AK818_RS02530, AK818_RS23945, WP_001028096.1, AK818_RS22665, AK818_RS18840